KBase model GCF_000953655.1: Histidine metabolism
Organism: Legionella hackeliae
15 reactions and 18 genes.
The model file names no subsystems; reactions are grouped by the subsystem or pathway that their identifiers have in BiGG, VMH, KEGG or MetaCyc, so a group may be only a fragment of its pathway.

1. 5-Amino-2-oxopentanoate:2-oxoglutarate aminotransferase (rxn02320_c0), EC 2.6.1.9
   2-Oxoglutarate + L-histidinol-phosphate <=> L-Glutamate + imidazole acetol-phosphate  (cytosol)
   Genes: LHA_RS04685 and LHA_RS06510
   KEGG R03243

2. N-Formimino-L-glutamate formiminohydrolase (rxn01639_c0), EC 3.5.3.8
   L-Glutamate + Formamide => H2O + N-Formimino-L-glutamate  (cytosol)
   Genes: LHA_RS10955
   KEGG R02285

3. 1-(5-phospho-D-ribosyl)-ATP:diphosphate phospho-alpha-D-ribosyl-transferase (rxn00789_c0), EC 2.4.2.17
   ATP + PRPP => PPi + H+ + Phosphoribosyl-ATP  (cytosol)
   Genes: LHA_RS06520
   KEGG R01071

4. Phosphoribosyl-ATP pyrophosphohydrolase (rxn02834_c0), EC 3.6.1.31
   H2O + Phosphoribosyl-ATP => PPi + 2 H+ + Phosphoribosyl-AMP  (cytosol)
   Genes: LHA_RS06485
   KEGG R04035

5. 1-(5-phospho-D-ribosyl)-AMP 1,6-hydrolase (rxn02835_c0), EC 3.5.4.19
   H2O + Phosphoribosyl-AMP <=> phosphoribosylformiminoaicar-phosphate  (cytosol)
   Genes: LHA_RS06485
   KEGG R04037

6. N-(5'-Phospho-D-ribosylformimino)-5-amino-1- (5''-phospho-D-ribosyl)-4-imidazolecarboxamide ketol-isomerase (rxn03175_c0), EC 5.3.1.16
   H+ + phosphoribosylformiminoaicar-phosphate <=> phosphoribulosylformimino-AICAR-phosphate  (cytosol)
   Genes: LHA_RS06495
   KEGG R04640

7. Imidazole-glycerol-3-phosphate synthase (rxn03135_c0), EC 2.4.2.-, 4.1.3.-, 4.3.2.10
   L-Glutamine + phosphoribulosylformimino-AICAR-phosphate => L-Glutamate + 2 H+ + D-erythro-imidazol-glycerol-phosphate + AICAR  (cytosol)
   Genes: LHA_RS05410 and LHA_RS06500 and LHA_RS05415 and LHA_RS06490
   KEGG R04558

8. D-erythro-1-(Imidazol-4-yl)glycerol 3-phosphate hydro-lyase (rxn02473_c0), EC 4.2.1.19
   D-erythro-imidazol-glycerol-phosphate => H2O + imidazole acetol-phosphate  (cytosol)
   Genes: LHA_RS06505
   KEGG R03457

9. L-Histidinol-phosphate phosphohydrolase (rxn02160_c0), EC 3.1.3.15
   H2O + L-histidinol-phosphate => Phosphate + L-Histidinol  (cytosol)
   Genes: LHA_RS06505
   KEGG R03013

10. L-Histidinol:NAD+ oxidoreductase (rxn02159_c0), EC 1.1.1.23
   NAD + L-Histidinol <=> NADH + H+ + L-Histidinal  (cytosol)
   Genes: LHA_RS06515
   KEGG R03012

11. L-Histidinal:NAD+ oxidoreductase (rxn00863_c0), EC 1.1.1.23
   H2O + NAD + L-Histidinal => NADH + 2 H+ + L-Histidine  (cytosol)
   Genes: LHA_RS06515
   KEGG R01163

12. L-histidine ammonia-lyase (urocanate-forming) (rxn00867_c0), EC 4.3.1.3
   L-Histidine => NH3 + Urocanate  (cytosol)
   Genes: LHA_RS08315
   KEGG R01168

13. 4,5-Dihydro-4-oxo-5-imidazolepropanoate hydro-lyase (rxn02085_c0), EC 4.2.1.49
   H+ + 4-Imidazolone-5-propanoate <=> H2O + Urocanate  (cytosol)
   Genes: LHA_RS08320
   KEGG R02914

14. 4-imidazolone-5-propanoate amidohydrolase (rxn01642_c0), EC 3.5.2.7
   H2O + H+ + 4-Imidazolone-5-propanoate => N-Formimino-L-glutamate  (cytosol)
   Genes: LHA_RS10940
   KEGG R02288

15. Imidazole acetaldehyde:NAD+ oxidoreductase (rxn02853_c0), EC 1.2.1.3
   H2O + NAD + Imidazole acetaldehyde => NADH + 2 H+ + 4-Imidazoleacetate  (cytosol)
   Genes: LHA_RS08310 and LHA_RS04540 and LHA_RS01145
   KEGG R04065